EMBL GEMs Streptococcus pyogenes M1 GAS SF370: Methylglyoxal Metabolism
Organism: Streptococcus pyogenes M1 GAS SF370
6 reactions and 4 genes.
The model file names no subsystems; reactions are grouped by the subsystem or pathway that their identifiers have in BiGG, VMH, KEGG or MetaCyc, so a group may be only a fragment of its pathway.

1. Methylglyoxal synthase (MGSA), EC 4.2.3.3
   Dihydroxyacetone phosphate → Methylglyoxal + Phosphate  (cytosol)
   Genes: NP_269308.1 (can also be spontaneous)

2. Aldose reductase (methylglyoxal) (ALR2), EC 1.1.1.-
   H+ + Methylglyoxal + Nicotinamide adenine dinucleotide phosphate - reduced → Acetol + Nicotinamide adenine dinucleotide phosphate  (cytosol)

3. D-Lactaldehyde:NAD+ 1-oxidoreductase (LALDO2x), EC 1.1.1.79
   H+ + Methylglyoxal + Nicotinamide adenine dinucleotide - reduced → D-Lactaldehyde + Nicotinamide adenine dinucleotide  (cytosol)
   Genes: NP_269991.1

4. Lacaldehyde reductase (R-propane-1,2-diol forming) (LCARR), EC 1.1.1.77
   H+ + D-Lactaldehyde + Nicotinamide adenine dinucleotide - reduced ⇌ (R)-Propane-1,2-diol + Nicotinamide adenine dinucleotide  (cytosol)

5. Lactoylglutathione lyase (LGTHL), EC 4.4.1.5
   Reduced glutathione + Methylglyoxal → (R)-S-Lactoylglutathione  (cytosol)
   Genes: NP_268789.1

6. Hydroxyacylglutathione hydrolase (GLYOX), EC 3.1.2.6
   H2O + (R)-S-Lactoylglutathione → Reduced glutathione + H+ + D-Lactate  (cytosol)
   Genes: NP_268890.1

Genes: NP_268890.1, NP_269991.1, NP_268789.1, NP_269308.1